One subsystem of SRR9220338.asm1 (Gibbons-Lab/2021_microbiome_course_data), a genome-scale metabolic model of an organism or community that the file does not name: 23 reactions and 32 genes.
The model file names no subsystems; reactions are grouped by the subsystem or pathway that their identifiers have in BiGG, VMH, KEGG or MetaCyc, so a group may be only a fragment of its pathway.

1. 3-hydroxyisobutyryl-CoA hydrolase, EC 3.1.2.4
   (S)-3-Hydroxyisobutyryl-CoA + H2O → 3-Hydroxy-2-methylpropanoate + CoA + H+  (cytosol)
   Genes: k141_24_6
   MetaNetX MNXR137943

2. 3-hydroxyisobutyrate dehydrogenase, EC 1.1.1.35
   3-Hydroxy-2-methylpropanoate + NAD+ → H+ + (S)-Methylmalonate semialdehyde + NADH  (cytosol)
   Genes: k141_202_27
   MetaNetX MNXR100633

3. Dihydroxy-acid dehydratase (2,3-dihydroxy-3-methylbutanoate), EC 4.2.1.9
   (R)-2,3-Dihydroxy-3-methylbutanoate → 3-Methyl-2-oxobutanoate + H2O  (cytosol)
   Genes: k141_123_159 or k141_95_7
   Rhea 24809, 24810; KEGG R04441; MetaNetX MNXR97358

4. 2-isopropylmalate synthase, EC 2.3.3.13
   3-Methyl-2-oxobutanoate + Acetyl-CoA + H2O → 3-Carboxy-3-hydroxy-4-methylpentanoate + CoA + H+  (cytosol)
   Genes: k141_270_36
   Rhea 21524, 21525; KEGG R01213; MetaNetX MNXR100879

5. 2-isopropylmalate hydratase, EC 4.2.1.33
   2-Isopropylmaleate + H2O ⇌ 3-Carboxy-3-hydroxy-4-methylpentanoate  (cytosol)
   Genes: k141_270_38 or k141_270_39 or (k141_270_38 and k141_270_39)
   Rhea 16293, 16294; KEGG R03968; MetaNetX MNXR100826

6. Valine transaminase, EC 2.6.1.42, 2.6.1.6
   2-Oxoglutarate + L-Valine ⇌ 3-Methyl-2-oxobutanoate + L-Glutamate  (cytosol)
   Genes: k141_233_49 or k141_95_6
   Rhea 24813, 24814; KEGG R01214; MetaNetX MNXR96230

7. Valine-pyruvate aminotransferase, EC 2.6.1.66
   3-Methyl-2-oxobutanoate + L-Alanine ⇌ Pyruvate + L-Valine  (cytosol)
   Genes: k141_228_33
   Rhea 22912, 22913; KEGG R01215; MetaNetX MNXR105217

8. 2-aceto-2-hydroxybutanoate synthase, EC 2.2.1.6
   2-Oxobutanoate + H+ + Pyruvate → (S)-2-Aceto-2-hydroxybutanoate + CO2  (cytosol)
   Genes: k141_127_3 or k141_270_33 or k141_270_34 or k141_95_4 or (k141_127_3 and k141_270_33) or (k141_130_28 and k141_130_29) or (k141_190_5 and k141_270_33) or (k141_270_33 and k141_270_34) or (k141_270_33 and k141_95_4) or (k141_95_4 and k141_95_5)
   Rhea 27654, 27655; KEGG R08648; MetaNetX MNXR95260

9. Ketol-acid reductoisomerase (2-Acetolactate), EC 1.1.1.86
   (S)-2-Aceto-2-hydroxybutanoate + H+ + NADPH ⇌ (R)-2,3-Dihydroxy-3-methylpentanoate + NADP+  (cytosol)
   Genes: k141_95_10
   Rhea 13493, 13494; MetaNetX MNXR100902

10. Dihydroxy-acid dehydratase (2,3-dihydroxy-3-methylpentanoate), EC 4.2.1.9
   (R)-2,3-Dihydroxy-3-methylpentanoate → (S)-3-Methyl-2-oxopentanoate + H2O  (cytosol)
   Genes: k141_123_159 or k141_95_7
   Rhea 27694, 27695; KEGG R05070; MetaNetX MNXR97359

11. Isoleucine transaminase, EC 2.6.1.42
   2-Oxoglutarate + L-Isoleucine ⇌ (S)-3-Methyl-2-oxopentanoate + L-Glutamate  (cytosol)
   Genes: k141_233_49 or k141_95_6
   Rhea 24801, 24802; KEGG R02199; MetaNetX MNXR96228

12. Leucine transaminase, EC 2.6.1.42, 2.6.1.6, 2.6.1.67
   2-Oxoglutarate + L-Leucine ⇌ 4-Methyl-2-oxopentanoate + L-Glutamate  (cytosol)
   Genes: k141_233_49 or k141_95_6
   Rhea 18321, 18322; KEGG R01090; MetaNetX MNXR96229

13. Leucine transaminase (irreversible), EC 2.6.1.42, 2.6.1.6, 2.6.1.67
   4-Methyl-2-oxopentanoate + L-Glutamate → 2-Oxoglutarate + L-Leucine  (cytosol)
   Genes: k141_41_19 or k141_95_6
   Rhea 18321, 18322; KEGG R01090; MetaNetX MNXR96229

14. Acetolactate synthase, EC 2.2.1.6
   H+ + 2 Pyruvate → (S)-2-Acetolactate + CO2  (cytosol)
   Genes: k141_127_3 or k141_270_33 or k141_270_34 or k141_95_4 or k141_95_8 or (k141_130_28 and k141_130_29) or (k141_190_5 and k141_270_33) or (k141_270_33 and k141_270_34) or (k141_270_33 and k141_95_4) or (k141_95_4 and k141_95_5)
   Rhea 25249, 25250; KEGG R00226; MetaNetX MNXR95271

15. Ketol-acid reductoisomerase (2,3-dihydroxy-3-methylbutanoate), EC 1.1.1.383, 1.1.1.86
   (R)-2,3-Dihydroxy-3-methylbutanoate + NADP+ ⇌ (S)-2-Acetolactate + H+ + NADPH  (cytosol)
   Genes: k141_95_10
   Rhea 22068, 22069; KEGG R04439; MetaNetX MNXR97523

16. IBHH
   2 methylbutyraldehyde + NADH ⇌ H+ + Isobutanol + NAD+  (cytosol)
   Genes: k141_228_11 or k141_58_2

17. 3-isopropylmalate dehydrogenase, EC 1.1.1.85
   3-Carboxy-2-hydroxy-4-methylpentanoate + NAD+ → 3-Carboxy-4-methyl-2-oxopentanoate + H+ + NADH  (cytosol)
   Genes: k141_123_107 or k141_233_5 or k141_270_37
   Rhea 10892, 10893; KEGG R04426; MetaNetX MNXR100878

18. 2-Oxo-4-methyl-3-carboxypentanoate decarboxylation, EC 1.1.1.85
   3-Carboxy-4-methyl-2-oxopentanoate + H+ → 4-Methyl-2-oxopentanoate + CO2  (cytosol)
   Genes: k141_233_5 or k141_270_37 (can also be spontaneous)
   Rhea 25078, 25079; KEGG R01652; MetaNetX MNXR102180

19. 3-isopropylmalate dehydratase, EC 4.2.1.33
   3-Carboxy-2-hydroxy-4-methylpentanoate ⇌ 2-Isopropylmaleate + H2O  (cytosol)
   Genes: k141_270_38 or k141_270_39 or (k141_270_38 and k141_270_39)
   Rhea 10676, 10677; KEGG R04001; MetaNetX MNXR100827

20. Isovaleryl CoA synthetase
   3-Methylbutanoic acid + ATP + CoA → AMP + Isovaleryl-CoA + Diphosphate  (cytosol)
   Genes: k141_123_6

21. Methylmalonate semialdehyde dehydrogenase, EC 1.2.1.27
   2-Methyl-3-oxopropanoate + CoA + NAD+ → CO2 + NADH + Propanoyl-CoA  (cytosol)
   Genes: k141_116_12 or k141_158_43
   KEGG R00922; MetaNetX MNXR101662

22. L-threonine deaminase, EC 4.3.1.19
   L-Threonine → 2-Oxobutanoate + Ammonium  (cytosol)
   Genes: k141_123_122 or k141_202_22 or k141_230_79 or k141_270_33 or k141_270_34 or k141_95_8
   Rhea 22108, 22109; KEGG R00996; MetaNetX MNXR104714

23. Isoleucine biosynthesi step i
   2-Oxobutanoate + Hydroxy ethyl Thiamin diphosphate → (S)-2-Aceto-2-hydroxybutanoate + Thiamine diphosphate  (cytosol)
   Genes: (k141_130_28 and k141_130_29) or (k141_270_33 and k141_270_34) or (k141_95_4 and k141_95_5)
   MetaNetX MNXR105294

Genes: k141_24_6, k141_127_3, k141_270_33, k141_270_34, k141_95_4, k141_130_28, k141_130_29, k141_190_5, k141_95_5, k141_95_8, k141_123_159, k141_95_7, k141_202_27, k141_228_11, k141_58_2, k141_233_49, k141_95_6, k141_123_107, k141_233_5, k141_270_37, k141_270_38, k141_270_39, k141_270_36, k141_123_6, k141_95_10, k141_41_19, k141_116_12, k141_158_43, k141_123_122, k141_202_22, k141_230_79, k141_228_33

Subsystem: Valine, leucine, and isoleucine metabolism